Pathway: Nitrogen cycle - Actinoplanes ianthinogenes
KEGG pathway aih01310
Organism: Actinoplanes ianthinogenes (Prokaryotes > Bacteria > Actinomycetota > Actinoplanes)
The steps and any description are KEGG's general ones. This genome's genes are matched to them by orthology.
Class: Pathway map

Assimilatory nitrate reduction, nitrate => ammonia (module M00531, complete in this genome):
Step 1: Nitrate => Nitrite. Nitrite + Acceptor + H2O <=> Nitrate + Reduced acceptor (R00798, EC 1.7.99.-). Catalysed by nitrate reductase / nitrite oxidoreductase, alpha subunit: Aiant_73280; nitrate reductase / nitrite oxidoreductase, beta subunit: Aiant_73290; assimilatory nitrate reductase catalytic subunit: nasA_2 (Aiant_71540); nitrate reductase gamma subunit: Aiant_73310.
Step 2: Nitrite => Ammonia. Ammonia + 3 NAD+ + 2 H2O <=> Nitrite + 3 NADH + 3 H+ (R00787, EC 1.7.1.4). Catalysed by nitrite reductase [NAD(P)H] small subunit: Aiant_71560; nitrite reductase [NAD(P)H] large subunit: nasD_1 (Aiant_09050), nasD_2 (Aiant_71550). Alternatively: Ammonia + 3 NADP+ + 2 H2O <=> Nitrite + 3 NADPH + 3 H+ (R00789, EC 1.7.1.4). Catalysed by nitrite reductase [NAD(P)H] small subunit: Aiant_71560; nitrite reductase [NAD(P)H] large subunit: nasD_1, nasD_2.

Further reactions:
- Nitrate => Nitrite. Nitrate + Hydroquinone <=> Nitrite + Quinone + H2O (R09497, EC 1.7.5.1). Catalysed by nitrate reductase / nitrite oxidoreductase, alpha subunit: Aiant_73280; nitrate reductase / nitrite oxidoreductase, beta subunit: Aiant_73290; nitrate reductase gamma subunit: Aiant_73310.

Modules complete in this genome:
- Assimilatory nitrate reduction, nitrate => ammonia (M00531)
